AGORA2 Bacillus cereus BDRD ST26: Reactions with no subsystem
Organism: Bacillus cereus BDRD ST26
30 reactions and 73 genes.

1. ATP synthase (four protons for one ATP) (ATPS4), EC 3.6.3.14
   ADP [cytosol] + 4 H+ [extracellular space] + phosphate [cytosol] => ATP [cytosol] + H2O [cytosol] + 3 H+ [cytosol]
   Genes: unknown gene and BCERE0013_RS26150 and BCERE0013_RS26135 and (BCERE0013_RS15535 or BCERE0013_RS23060 or BCERE0013_RS04810 or BCERE0013_RS26115) and BCERE0013_RS26145 and (WP_000847211.1 or BCERE0013_RS26155) and unknown gene and BCERE0013_RS26140 and unknown gene

2. cytochrome oxidase bd (ubiquinol-8: 2 protons) (CYTBD), EC 1.10.3.14
   2 H+ [cytosol] + 0.5 O2 [cytosol] + Ubiquinol-8 [cytosol] => H2O [cytosol] + 2 H+ [extracellular space] + Ubiquinone-8 [cytosol]
   Genes: 526975.3.117_19.peg or 526975.3.118_17.peg or 526975.3.2807_19.peg or 526975.3.2808_17.peg or 526975.3.5826.peg or 526975.3.5827.peg

3. menaquinol oxidase (7:2 protons) (CYTB_B3), EC 1.10.3.12
   4 H+ [cytosol] + Menaquinol 7 [cytosol] + 0.5 O2 [cytosol] => H2O [cytosol] + 4 H+ [extracellular space] + Menaquinone 7 [cytosol]
   Genes: BCERE0013_RS03420 and BCERE0013_RS03415 and BCERE0013_RS03405 and BCERE0013_RS03410

4. Cytochrome-c reductase (menaquinol 7: 3 protons) (CYOR3), EC 1.10.2.2
   2 Ferricytochrome c [cytosol] + H+ [cytosol] + Menaquinol 7 [cytosol] <=> 2 Ferrocytochrome C [cytosol] + 3 H+ [extracellular space] + Menaquinone 7 [cytosol]
   Genes: BCERE0013_RS07190 and BCERE0013_RS07195 and BCERE0013_RS07185

5. cytochrome-c oxidase (2 protons) (CYO1b), EC 1.9.3.1
   2 Ferrocytochrome C + 2 H+ + 0.5 O2 => 2 Ferricytochrome c + H2O  (cytosol)
   Genes: BCERE0013_RS19125 or BCERE0013_RS19140 or BCERE0013_RS19130 or BCERE0013_RS19135

6. cytochrome-c oxidase (H+/e- = 2) (CYOO3), EC 1.9.3.1
   2 Ferrocytochrome C [cytosol] + 6 H+ [cytosol] + 0.5 O2 [cytosol] => 2 Ferricytochrome c [cytosol] + H2O [cytosol] + 4 H+ [extracellular space]
   Genes: BCERE0013_RS19125 and BCERE0013_RS19140 and BCERE0013_RS19130 and BCERE0013_RS19135

7. FMNH2-dependent monooxygenase (FDMO), EC 1.14.14.5
   Reduced FMN + Isethionic acid + O2 => FMN + glycolaldehyde + H2O + H+ + Sulfite  (cytosol)
   Genes: BCERE0013_RS12600 or WP_000422270.1

8. FMNH2-dependent monooxygenase (methanesulfonate) (FDMO2), EC 1.14.14.34, 1.14.14.5, 1.14.14.
   Reduced FMN + methanesulfonate + O2 => formaldehyde + FMN + H2O + H+ + Sulfite  (cytosol)
   Genes: WP_000422270.1 or BCERE0013_RS12600

9. FMNH2-dependent monooxygenase (ethanesulfonate) (FDMO3)
   ethanesulfonate + Reduced FMN + O2 => Acetaldehyde + FMN + H2O + H+ + Sulfite  (cytosol)
   Genes: WP_000422270.1 or BCERE0013_RS12600

10. FMNH2-dependent monooxygenase (butanesulfonate) (FDMO4), EC 1.14.14.5
   butanesulfonate + Reduced FMN + O2 => Butanal + FMN + H2O + H+ + Sulfite  (cytosol)
   Genes: BCERE0013_RS12600 or WP_000422270.1

11. FMN-dependent monooxygenase (hexanesulfonate) (FDMO5)
   Reduced FMN + hexanesulfonate + O2 => FMN + H2O + H+ + hexanal + Sulfite  (cytosol)
   Genes: WP_000422270.1 or BCERE0013_RS12600

12. FMNH2-dependent monooxygenase (sulfoacetate) (FDMO6)
   Reduced FMN + O2 + sulfoacetate => FMN + glyoxylate + H2O + H+ + Sulfite  (cytosol)
   Genes: WP_000422270.1 or BCERE0013_RS12600

13. Fe2 NAD oxidoreductase (FE2DH)
   2 Fe2+ + H+ + NAD+ <=> 2 Fe3+ + NADH  (cytosol)
   Genes: BCERE0013_RS09575 or BCERE0013_RS27195

14. bio1
   0.0079397 10-Formyltetrahydrofolate + 0.0079397 2-Demethylmenaquinone 8 + 0.0079397 5-Methyltetrahydrofolate + 0.0079397 acyl carrier protein + 0.0018061 Peptidoglycan polymer (n subunits) + 0.0079397 Adenosylcobalamin + 0.0018061 Anteisoheptadecanoyllipoteichoic acid (n=24), linked, unsubstituted + 0.0018061 Anteisoheptadecanoyllipoteichoic acid (n=24), linked, N-acetyl-D-glucosamine + 0.0018061 Anteisoheptadecanoyllipoteichoic acid (n=24), linked, D-alanine substituted + 0.0018061 Anteisoheptadecanoyllipoteichoic acid (n=24), linked, glucose substituted + 0.26756 L-alanine + 0.0079397 S-Adenosyl-L-methionine + 0.1934 L-arginine + 0.14833 L-asparagine + 0.14833 L-aspartate + 41.2914 ATP + 0.0079397 calcium(2+) + 0.0079397 Chloride + 0.0085871 cardiolipin (tetraoctadecanoyl, n-C18:0) + 0.0085871 cardiolipin (14-methyl-hexadecanoyl, anteiso-C17) + 0.0085871 cardiolipin (15-methyl-hexadecanoyl, iso-C17) + 0.0079397 CoA + 0.0079397 Co2+ + 0.026124 CTP + 0.0079397 Cu2+ + 0.056954 L-cysteine + 0.017336 dATP + 0.0095415 dCTP + 0.0095415 dGTP + DNA replication + 0.017336 dTTP + 0.0079397 FAD + 0.0079397 Fe2+ + 0.0079397 Fe3+ + 0.261 L-glutamine + 0.261 L-glutamate + 0.40933 Glycine + 0.0018061 glycerol teichoic acid (n=45), linked, unsubstituted + 0.0018061 glycerol teichoic acid (n=45), linked, D-ala substituted + 0.0018061 glycerol teichoic acid (n=45), linked, glucose substituted + 0.0079397 Reduced glutathione + 0.042403 GTP + 41.257 H+ + 0.081948 L-histidine + 0.0018061 Isoheptadecanoyllipoteichoic acid (n=24), linked, unsubstituted + 0.0018061 Isoheptadecanoyllipoteichoic acid (n=24), linked, N-acetyl-D-glucosamine + 0.0018061 Isoheptadecanoyllipoteichoic acid (n=24), linked, D-alanine substituted + 0.0018061 Isoheptadecanoyllipoteichoic acid (n=24), linked, glucose substituted + 0.27043 L-isoleucine + 0.0079397 potassium + 0.34746 L-leucine + 0.3237 L-lysine + 0.1135 L-methionine + 0.0079397 magnesium + 0.0079397 Mn2+ + 0.0079397 Menaquinone 8 + 0.0079397 NAD+ + 0.0079397 NADP+ + 0.0085871 phosphatidylethanolamine (dioctadecanoyl, n-C18:0) + 0.0085871 Phosphatidylethanolamine (14-methyl-hexadecanoyl, anteiso-C17) + 0.0085871 Phosphatidylethanolamine (15-methyl-hexadecanoyl, iso-C17) + 0.0085871 Phosphatidylglycerol (dioctadecanoyl, n-C18:0) + 0.0085871 Phosphatidylglycerol (14-methyl-hexadecanoyl, anteiso-C17) + 0.0085871 Phosphatidylglycerol (15-methyl-hexadecanoyl, iso-C17) + 0.17619 L-phenylalanine + 0.0079397 Protoheme + 0.16103 L-proline + Protein biosynthesis + 0.0079397 Putrescine + 0.0079397 Pyridoxal 5-phosphate + 0.0079397 Ubiquinone-8 + 0.0079397 Riboflavin + RNA transcription + 0.21675 L-serine + 0.0079397 Siroheme + 0.0079397 sulfate + 0.0079397 Spermidine + 0.0018061 Stearoyllipoteichoic acid (n=24), linked, unsubstituted + 0.0018061 Stearoyllipoteichoic acid (n=24), linked, N-acetyl-D-glucosamine + 0.0018061 Stearoyllipoteichoic acid (n=24), linked, D-alanine substituted + 0.0018061 Stearoyllipoteichoic acid (n=24), linked, glucose substituted + 0.0018061 minor teichoic acid (acetylgalactosamine glucose phosphate, n=30) + 0.0079397 5,6,7,8-Tetrahydrofolate + 0.0079397 Thiamine diphosphate + 0.18684 L-threonine + 0.054496 L-tryptophan + 0.11104 L-tyrosine + 0.0018061 Undecaprenyl diphosphate + 0.001806 UDP-D-glucuronate + 0.028225 UTP + 0.30772 L-valine + 0.0079397 Zinc => 0.0072242 Peptidoglycan polymer (n-1 subunits) + 41.257 ADP + 0.0079397 apoprotein + Produced biomass + 0.0079397 Cobinamide + 0.0079397 5,6-Dimethylbenzimidazole + 45.354 H2O + 41.2491 phosphate + 0.1849 Diphosphate  (cytosol)

15. flavin reductase (NAD) (FLVRx), EC 1.5.1.36, 1.5.1.41
   H+ + NADH + Riboflavin => NAD+ + Reduced riboflavin  (cytosol)
   Genes: BCERE0013_RS20415

16. frdo (FRDO), EC 1.18.1.2
   Reduced ferredoxin + NADP+ => Oxidized ferredoxin + H+ + NADPH  (cytosol)
   Genes: WP_001078293.1 or WP_000829779.1

17. hydrogenase (ubiquinone-8: 2 protons) (HYD1), EC 1.12.99.6
   Hydrogen [cytosol] + 2 H+ [cytosol] + Ubiquinone-8 [cytosol] => 2 H+ [extracellular space] + Ubiquinol-8 [cytosol]
   Genes: unknown genes and (WP_000381967.1 or WP_001286199.1 or BCERE0013_RS09190 or BCERE0013_RS23180 or WP_000448883.1 or BCERE0013_RS25020)

18. NADH dehydrogenase (ubiquinone-8 ) (NADH5), EC 1.6.5.3
   H+ + NADH + Ubiquinone-8 => NAD+ + Ubiquinol-8  (cytosol)
   Genes: (WP_000215908.1 or BCERE0013_RS23685 or BCERE0013_RS24585 or WP_000215902.1 or BCERE0013_RS06150 or BCERE0013_RS24265 or WP_000856604.1 or WP_000950442.1 or WP_001110200.1 or WP_000682073.1) or BCERE0013_RS14685

19. NADH dehydrogenase (ubiquinone-8 & 3.5 protons) (NADH6), EC 1.6.5.3
   4.5 H+ [cytosol] + NADH [cytosol] + Ubiquinone-8 [cytosol] => 3.5 H+ [extracellular space] + NAD+ [cytosol] + Ubiquinol-8 [cytosol]
   Genes: WP_001175521.1 or (unknown gene and BCERE0013_RS26200 and unknown gene and BCERE0013_RS26205 and BCERE0013_RS26175 and BCERE0013_RS26195 and unknown gene and BCERE0013_RS26180 and unknown gene and BCERE0013_RS26215 and BCERE0013_RS26190 and BCERE0013_RS26210 and BCERE0013_RS26225 and BCERE0013_RS26220)

20. NADH dehydrogenase (demethylmenaquinone-8 & 2.8 protons) (NADH8), EC 1.6.5.3
   2-Demethylmenaquinone 8 [cytosol] + 3.8 H+ [cytosol] + NADH [cytosol] => 2-Demethylmenaquinol 8 [cytosol] + 2.8 H+ [extracellular space] + NAD+ [cytosol]
   Genes: WP_001175521.1

21. NADH dehydrogenase (demethylmenaquinone-8 & 0 protons) (NADH9), EC 1.6.5.3
   2-Demethylmenaquinone 8 + H+ + NADH => 2-Demethylmenaquinol 8 + NAD+  (cytosol)
   Genes: (BCERE0013_RS23685 or WP_000215908.1 or BCERE0013_RS24585 or WP_000215902.1 or BCERE0013_RS24265 or WP_000856604.1 or BCERE0013_RS06150 or WP_000950442.1 or WP_000682073.1 or WP_001110200.1) or BCERE0013_RS14685

22. Nitrate reductase (Ubiquinol-8) (NO3R1), EC 1.7.99.4
   2 H+ [cytosol] + Nitrate [cytosol] + Ubiquinol-8 [cytosol] => H2O [cytosol] + 2 H+ [extracellular space] + Nitrite [cytosol] + Ubiquinone-8 [cytosol]
   Genes: 526975.3.3009_1.peg or 526975.3.3010_2.peg or 526975.3.3011_4.peg or 526975.3.3012_3.peg

23. nitrite Reductase (NADH) (NTRIR2x), EC 1.7.1.15
   5 H+ + 3 NADH + Nitrite => 2 H2O + 3 NAD+ + Ammonium  (cytosol)
   Genes: 526975.3.3026_52.peg or 526975.3.3027_49.peg

24. Nitrite reductase (NADP) (NTRIR2y), EC 1.7.1.4
   5 H+ + 3 NADPH + Nitrite => 2 H2O + 3 NADP+ + Ammonium  (cytosol)
   Genes: 526975.3.3026_52.peg or 526975.3.3027_49.peg

25. sn-glycerol 3-phosphate:quinone oxidoreductase (SNG3PQOR)
   Glycerol 3-phosphate + Chinone <=> Dihydroxyacetone phosphate + Hydroquinone  (cytosol)
   Genes: WP_000672842.1

26. Cytochrome oxidase, proton pump (Menaquinol) (CYOmq), EC 1.10.3.12
   4 H+ [cytosol] + Menaquinol 8 [cytosol] + 0.5 O2 [cytosol] => H2O [cytosol] + 4 H+ [extracellular space] + Menaquinone 8 [cytosol]
   Genes: 526975.3.4986_5.peg or 526975.3.4987_6.peg or 526975.3.4988_7.peg or 526975.3.4989_8.peg

27. NADH dehydrogenase (menaquinone-8 & 0 protons) (NADH10), EC 1.6.5.3
   H+ + Menaquinone 8 + NADH => Menaquinol 8 + NAD+  (cytosol)
   Genes: (WP_000682073.1 or WP_001110200.1 or BCERE0013_RS06150 or WP_000856604.1 or BCERE0013_RS24265 or WP_000950442.1 or WP_000215902.1 or BCERE0013_RS24585 or WP_000215908.1 or BCERE0013_RS23685) or BCERE0013_RS14685

28. cytochrome oxidase bd (menaquinol-8: 2 protons) (CYTBD2), EC 1.10.3.12
   2 H+ [cytosol] + Menaquinol 8 [cytosol] + 0.5 O2 [cytosol] => H2O [cytosol] + 2 H+ [extracellular space] + Menaquinone 8 [cytosol]
   Genes: 526975.3.117_19.peg or 526975.3.118_17.peg or 526975.3.2807_19.peg or 526975.3.2808_17.peg or 526975.3.5826.peg or 526975.3.5827.peg

29. NADH dehydrogenase (menaquinone-8 & 2 protons) (NADH7), EC 1.6.5.3
   3 H+ [cytosol] + Menaquinone 8 [cytosol] + NADH [cytosol] => 2 H+ [extracellular space] + Menaquinol 8 [cytosol] + NAD+ [cytosol]
   Genes: WP_001175521.1

30. Nitrate reductase (Menaquinol-8) (NO3R2), EC 1.7.99.4
   2 H+ [cytosol] + Menaquinol 8 [cytosol] + Nitrate [cytosol] => H2O [cytosol] + 2 H+ [extracellular space] + Menaquinone 8 [cytosol] + Nitrite [cytosol]
   Genes: 526975.3.3009_1.peg or 526975.3.3010_2.peg or 526975.3.3011_4.peg or 526975.3.3012_3.peg